Pathway: Biosynthesis of cofactors - Alteromonas sp. RKMC-009 (part 2 of 2)
KEGG pathway alr01240
Organism: Alteromonas sp. RKMC-009 (Prokaryotes > Bacteria > other Gammaproteobacteria > Alteromonas)
Projected from a reference pathway through KEGG orthologs, so not all of it need apply to this organism.

Biotin biosynthesis, pimeloyl-ACP/CoA => biotin (module M00123, complete in this genome)
4) 7,8-Diaminononanoate => Dethiobiotin. ATP + 7,8-Diaminononanoate + CO2 <=> ADP + Orthophosphate + Dethiobiotin (R03182, EC 6.3.3.3). Catalysed by dethiobiotin synthetase: bioD (DS731_08160).
5) Dethiobiotin => Biotin. Dethiobiotin + Sulfur donor + 2 S-Adenosyl-L-methionine + 2 e- + 2 H+ <=> Biotin + 2 L-Methionine + 2 5'-Deoxyadenosine (R01078, EC 2.8.1.6). Catalysed by biotin synthase: bioB (DS731_08145).

Molybdenum cofactor biosynthesis, GTP => molybdenum cofactor (module M00880, complete in this genome)
1) GTP => (8S)-3',8-Cyclo-7,8-dihydroguanosine 5'-triphosphate. GTP + S-Adenosyl-L-methionine + Reduced acceptor <=> (8S)-3',8-Cyclo-7,8-dihydroguanosine 5'-triphosphate + 5'-Deoxyadenosine + L-Methionine + Acceptor (R09394, EC 4.1.99.22). Catalysed by GTP 3',8-cyclase: moaA (DS731_08225).
2) (8S)-3',8-Cyclo-7,8-dihydroguanosine 5'-triphosphate => Precursor Z. (8S)-3',8-Cyclo-7,8-dihydroguanosine 5'-triphosphate + H2O <=> Precursor Z + Diphosphate (R11372, EC 4.6.1.17). Catalysed by cyclic pyranopterin monophosphate synthase: moaC (DS731_09085).
3) Precursor Z => Molybdopterin. Precursor Z + 2 Thiocarboxy-[sulfur-carrier protein] <=> Molybdopterin + 2 Sulfur-carrier protein (R09395, EC 2.8.1.12). Catalysed by molybdopterin synthase catalytic subunit: DS731_09095.
4) Molybdopterin => Adenylated molybdopterin. ATP + Molybdopterin <=> Diphosphate + Adenylated molybdopterin (R09726, EC 2.7.7.75). Catalysed by molybdopterin adenylyltransferase: moaB (DS731_09080).
5) Adenylated molybdopterin => Molybdoenzyme molybdenum cofactor. Adenylated molybdopterin + Molybdate <=> Molybdoenzyme molybdenum cofactor + AMP + H2O (R09735, EC 2.10.1.1). Catalysed by molybdopterin molybdotransferase: DS731_11585.

Adenine ribonucleotide biosynthesis, IMP => ADP,ATP (module M00049, complete in this genome)
1) IMP => N6-(1,2-Dicarboxyethyl)-AMP. GTP + IMP + L-Aspartate <=> GDP + Orthophosphate + N6-(1,2-Dicarboxyethyl)-AMP (R01135, EC 6.3.4.4). Catalysed by adenylosuccinate synthase: DS731_18430.
2) N6-(1,2-Dicarboxyethyl)-AMP => AMP. N6-(1,2-Dicarboxyethyl)-AMP <=> Fumarate + AMP (R01083, EC 4.3.2.2). Catalysed by adenylosuccinate lyase: purB (DS731_09465).
3) AMP => ADP. ATP + AMP <=> 2 ADP (R00127, EC 2.7.4.3). Catalysed by adenylate kinase: DS731_13940.
4) ADP => ATP. ATP + NDP <=> ADP + Nucleoside triphosphate (R00331, EC 2.7.4.6). Catalysed by nucleoside-diphosphate kinase: DS731_14655.

Lipoic acid biosynthesis, plants and bacteria, octanoyl-ACP => dihydrolipoyl-E2/H (module M00881, complete in this genome)
1) Octanoyl-[acp] => [Lipoyl-carrier protein E2]-N6-octanoyl-L-lysine. Octanoyl-[acp] + Lipoyl-carrier protein E2 <=> [Lipoyl-carrier protein E2]-N6-octanoyl-L-lysine + Acyl-carrier protein (R12427, EC 2.3.1.181). Catalysed by lipoyl(octanoyl) transferase: lipB (DS731_09695).
2) [Lipoyl-carrier protein E2]-N6-octanoyl-L-lysine => Enzyme N6-(dihydrolipoyl)lysine. [Lipoyl-carrier protein E2]-N6-octanoyl-L-lysine + [Fe-S] cluster scaffold protein carrying a [4Fe-4S]2+ cluster + 2 S-Adenosyl-L-methionine + 2 Reduced [2Fe-2S] ferredoxin + 8 H+ <=> Enzyme N6-(dihydrolipoyl)lysine + [Fe-S] cluster scaffold protein + 2 Hydrogen sulfide + 4 Fe2+ + 2 L-Methionine + 2 5'-Deoxyadenosine + 2 Oxidized [2Fe-2S] ferredoxin (R12423, EC 2.8.1.8). Catalysed by lipoyl synthase: lipA (DS731_09690).
3) From the substrate of step 1: Octanoyl-[acp] => [Glycine cleavage system H]-N6-octanoyl-L-lysine. Octanoyl-[acp] + Glycine cleavage system H <=> [Glycine cleavage system H]-N6-octanoyl-L-lysine + Acyl-carrier protein (R12428, EC 2.3.1.181). Catalysed by lipoyl(octanoyl) transferase: lipB.
4) [Glycine cleavage system H]-N6-octanoyl-L-lysine => Dihydrolipoylprotein. [Glycine cleavage system H]-N6-octanoyl-L-lysine + [Fe-S] cluster scaffold protein carrying a [4Fe-4S]2+ cluster + 2 S-Adenosyl-L-methionine + 2 Reduced [2Fe-2S] ferredoxin + 8 H+ <=> Dihydrolipoylprotein + [Fe-S] cluster scaffold protein + 2 Hydrogen sulfide + 4 Fe2+ + 2 L-Methionine + 2 5'-Deoxyadenosine + 2 Oxidized [2Fe-2S] ferredoxin (R12424, EC 2.8.1.8). Catalysed by lipoyl synthase: lipA.

Glutathione biosynthesis, glutamate => glutathione (module M00118, complete in this genome)
1) L-Glutamate => gamma-L-Glutamyl-L-cysteine. ATP + L-Glutamate + L-Cysteine <=> ADP + Orthophosphate + gamma-L-Glutamyl-L-cysteine (R00894, EC 6.3.2.2). Catalysed by glutamate---cysteine ligase: DS731_07115.
2) gamma-L-Glutamyl-L-cysteine => Glutathione. ATP + gamma-L-Glutamyl-L-cysteine + Glycine <=> ADP + Orthophosphate + Glutathione (R00497, EC 6.3.2.3). Catalysed by glutathione synthase: gshB (DS731_15800).

Pimeloyl-ACP biosynthesis, BioC-BioH pathway, malonyl-ACP => pimeloyl-ACP (module M00572, partly present)
1) Malonyl-[acyl-carrier protein] => Malonyl-[acp] methyl ester. S-Adenosyl-L-methionine + Malonyl-[acyl-carrier protein] <=> S-Adenosyl-L-homocysteine + Malonyl-[acp] methyl ester (R09543, EC 2.1.1.197). Catalysed by malonyl-CoA O-methyltransferase: DS731_08155.
2) Malonyl-[acp] methyl ester => 3-Ketoglutaryl-[acp] methyl ester. Malonyl-[acp] methyl ester + Malonyl-[acyl-carrier protein] <=> 3-Ketoglutaryl-[acp] methyl ester + CO2 + Acyl-carrier protein (R10115, EC 2.3.1.179, 2.3.1.41). Catalysed by 3-oxoacyl-[acyl-carrier-protein] synthase I: fabB (DS731_13610), DS731_16745; 3-oxoacyl-[acyl-carrier-protein] synthase II: fabF (DS731_11885), DS731_16705.
3) 3-Ketoglutaryl-[acp] methyl ester => 3-Hydroxyglutaryl-[acp] methyl ester. 3-Ketoglutaryl-[acp] methyl ester + NADPH + H+ <=> 3-Hydroxyglutaryl-[acp] methyl ester + NADP+ (R10116, EC 1.1.1.100). Catalysed by 3-oxoacyl-[acyl-carrier protein] reductase: DS731_04900, DS731_06405, fabG (DS731_11895), fabG (DS731_16665).
4) 3-Hydroxyglutaryl-[acp] methyl ester => Enoylglutaryl-[acp] methyl ester. 3-Hydroxyglutaryl-[acp] methyl ester <=> Enoylglutaryl-[acp] methyl ester + H2O (R10117, EC 4.2.1.59). Catalysed by 3-hydroxyacyl-[acyl-carrier-protein] dehydratase: fabZ (DS731_06160).
5) Enoylglutaryl-[acp] methyl ester => Glutaryl-[acp] methyl ester. Reaction R10118. No gene is listed for this step.
6) Glutaryl-[acp] methyl ester => 3-Ketopimeloyl-[acp] methyl ester. Glutaryl-[acp] methyl ester + Malonyl-[acyl-carrier protein] <=> 3-Ketopimeloyl-[acp] methyl ester + CO2 + Acyl-carrier protein (R10119, EC 2.3.1.179, 2.3.1.41). Catalysed by 3-oxoacyl-[acyl-carrier-protein] synthase I: fabB, DS731_16745; 3-oxoacyl-[acyl-carrier-protein] synthase II: fabF, DS731_16705.
7) 3-Ketopimeloyl-[acp] methyl ester => 3-Hydroxypimeloyl-[acp] methyl ester. 3-Ketopimeloyl-[acp] methyl ester + NADPH + H+ <=> 3-Hydroxypimeloyl-[acp] methyl ester + NADP+ (R10120, EC 1.1.1.100). Catalysed by 3-oxoacyl-[acyl-carrier protein] reductase: DS731_04900, DS731_06405, fabG.
8) 3-Hydroxypimeloyl-[acp] methyl ester => Enoylpimeloyl-[acp] methyl ester. 3-Hydroxypimeloyl-[acp] methyl ester <=> Enoylpimeloyl-[acp] methyl ester + H2O (R10121, EC 4.2.1.59). Catalysed by 3-hydroxyacyl-[acyl-carrier-protein] dehydratase: fabZ.
9) Enoylpimeloyl-[acp] methyl ester => Pimeloyl-[acyl-carrier protein] methyl ester. Reaction R10122. No gene is listed for this step.
10) Pimeloyl-[acyl-carrier protein] methyl ester => Pimeloyl-[acyl-carrier protein]. Pimeloyl-[acyl-carrier protein] methyl ester + H2O <=> Pimeloyl-[acyl-carrier protein] + Methanol (R09725, EC 3.1.1.85). Catalysed by pimeloyl-[acyl-carrier protein] methyl ester esterase: DS731_21105.

Thiamine biosynthesis, prokaryotes, AIR (+ DXP/tyrosine) => TMP/TPP (module M00127, partly present)
1) Sulfur-carrier protein => Adenylyl-[sulfur-carrier protein]. Reaction R07459. No gene is listed for this step.
2) Adenylyl-[sulfur-carrier protein] => Thiocarboxy-[sulfur-carrier protein]. Reaction R07461. No gene is listed for this step.
3) New starting compound: L-Tyrosine => Iminoglycine. L-Tyrosine + S-Adenosyl-L-methionine + Reduced acceptor <=> Iminoglycine + 4-Cresol + 5'-Deoxyadenosine + L-Methionine + Acceptor (R10246, EC 4.1.99.19). Catalysed by 2-iminoacetate synthase: thiH (DS731_01890).
4) 1-Deoxy-D-xylulose 5-phosphate + Iminoglycine + Thiocarboxy-[sulfur-carrier protein] => 2-[(2R,5Z)-2-Carboxy-4-methylthiazol-5(2H)-ylidene]ethyl phosphate. 1-Deoxy-D-xylulose 5-phosphate + Iminoglycine + Thiocarboxy-[sulfur-carrier protein] <=> 2-[(2R,5Z)-2-Carboxy-4-methylthiazol-5(2H)-ylidene]ethyl phosphate + Sulfur-carrier protein + 2 H2O (R10247, EC 2.8.1.10). Catalysed by thiazole synthase: DS731_01895.
5) 2-[(2R,5Z)-2-Carboxy-4-methylthiazol-5(2H)-ylidene]ethyl phosphate => 2-(2-Carboxy-4-methylthiazol-5-yl)ethyl phosphate. Reaction R09977. No gene is listed for this step.
6) New starting compound: Aminoimidazole ribotide => 4-Amino-2-methyl-5-(phosphooxymethyl)pyrimidine. Aminoimidazole ribotide + S-Adenosyl-L-methionine <=> 4-Amino-2-methyl-5-(phosphooxymethyl)pyrimidine + 5'-Deoxyadenosine + L-Methionine + Formate + CO (R03472, EC 4.1.99.17). Catalysed by phosphomethylpyrimidine synthase: thiC (DS731_01915).
7) 4-Amino-2-methyl-5-(phosphooxymethyl)pyrimidine => 4-Amino-5-hydroxymethyl-2-methylpyrimidine diphosphate. ATP + 4-Amino-2-methyl-5-(phosphooxymethyl)pyrimidine <=> ADP + 4-Amino-5-hydroxymethyl-2-methylpyrimidine diphosphate (R04509, EC 2.7.4.7). Catalysed by hydroxymethylpyrimidine kinase / phosphomethylpyrimidine kinase / thiamine-phosphate diphosphorylase: thiE (DS731_01910).
8) 4-Amino-5-hydroxymethyl-2-methylpyrimidine diphosphate + 2-(2-Carboxy-4-methylthiazol-5-yl)ethyl phosphate => Thiamin monophosphate. 4-Amino-5-hydroxymethyl-2-methylpyrimidine diphosphate + 2-(2-Carboxy-4-methylthiazol-5-yl)ethyl phosphate <=> Thiamin monophosphate + Diphosphate + CO2 (R10712, EC 2.5.1.3). Catalysed by hydroxymethylpyrimidine kinase / phosphomethylpyrimidine kinase / thiamine-phosphate diphosphorylase: thiE.
9) Thiamin monophosphate => Thiamin diphosphate. ATP + Thiamin monophosphate <=> ADP + Thiamin diphosphate (R00617, EC 2.7.4.16). Catalysed by thiamine-monophosphate kinase: thiL (DS731_14140).

De novo pyrimidine biosynthesis, glutamine (+ PRPP) => UMP (module M00051, partly present)
1) L-Glutamine => Carbamoyl phosphate. 2 ATP + L-Glutamine + HCO3- + H2O <=> 2 ADP + Orthophosphate + L-Glutamate + Carbamoyl phosphate (R00575, EC 6.3.5.5). Catalysed by carbamoyl-phosphate synthase large subunit: carB (DS731_13335); carbamoyl-phosphate synthase small subunit: DS731_13340.
2) Carbamoyl phosphate => N-Carbamoyl-L-aspartate. Carbamoyl phosphate + L-Aspartate <=> Orthophosphate + N-Carbamoyl-L-aspartate (R01397, EC 2.1.3.2). Catalysed by aspartate carbamoyltransferase catalytic subunit: DS731_19040.
3) N-Carbamoyl-L-aspartate => (S)-Dihydroorotate. (S)-Dihydroorotate + H2O <=> N-Carbamoyl-L-aspartate (R01993, EC 3.5.2.3). Catalysed by dihydroorotase: pyrC (DS731_18140).
4) (S)-Dihydroorotate => Orotate. (S)-Dihydroorotate + Quinone <=> Orotate + Hydroquinone (R01868, EC 1.3.5.2). Catalysed by dihydroorotate dehydrogenase: pyrD (DS731_11000).
5) Orotate + 5-Phospho-alpha-D-ribose 1-diphosphate => Orotidine 5'-phosphate. Orotidine 5'-phosphate + Diphosphate <=> Orotate + 5-Phospho-alpha-D-ribose 1-diphosphate (R01870, EC 2.4.2.10). Catalysed by orotate phosphoribosyltransferase: pyrE (DS731_21440).
6) Orotidine 5'-phosphate => UMP. Orotidine 5'-phosphate <=> UMP + CO2 (R00965, EC 4.1.1.23). Catalysed by orotidine-5'-phosphate decarboxylase: pyrF (DS731_11375).

Pantothenate biosynthesis, valine/L-aspartate => pantothenate (module M00119, partly present)
1) L-Valine <=> 3-Methyl-2-oxobutanoic acid. L-Valine + 2-Oxoglutarate <=> 3-Methyl-2-oxobutanoic acid + L-Glutamate (R01214, EC 2.6.1.42). Catalysed by branched-chain amino acid aminotransferase: DS731_20155, DS731_21285.
2) 3-Methyl-2-oxobutanoic acid => 2-Dehydropantoate. 5,10-Methylenetetrahydrofolate + 3-Methyl-2-oxobutanoic acid + H2O <=> Tetrahydrofolate + 2-Dehydropantoate (R01226, EC 2.1.2.11). Catalysed by 3-methyl-2-oxobutanoate hydroxymethyltransferase: panB (DS731_02885).
3) 2-Dehydropantoate => (R)-Pantoate. (R)-Pantoate + NADP+ <=> 2-Dehydropantoate + NADPH + H+ (R02472, EC 1.1.1.169). Catalysed by 2-dehydropantoate 2-reductase: DS731_07095.
4) New starting compound: L-Aspartate => beta-Alanine. Reaction R00489. No gene is listed for this step.
5) (R)-Pantoate + beta-Alanine => Pantothenate. ATP + (R)-Pantoate + beta-Alanine <=> AMP + Diphosphate + Pantothenate (R02473, EC 6.3.2.1). Catalysed by pantoate--beta-alanine ligase: DS731_02880.

C1-unit interconversion, prokaryotes (module M00140, partly present)
1) Tetrahydrofolate => 5,10-Methylenetetrahydrofolate. 5,10-Methylenetetrahydrofolate + Glycine + H2O <=> Tetrahydrofolate + L-Serine (R00945, EC 2.1.2.1). Catalysed by glycine hydroxymethyltransferase: DS731_14175, DS731_15005.
2) 5,10-Methylenetetrahydrofolate <=> 5,10-Methenyltetrahydrofolate. 5,10-Methylenetetrahydrofolate + NADP+ <=> 5,10-Methenyltetrahydrofolate + NADPH (R01220, EC 1.5.1.5). Catalysed by methylenetetrahydrofolate dehydrogenase (NADP+) / methenyltetrahydrofolate cyclohydrolase: folD (DS731_14505).
3) 5,10-Methenyltetrahydrofolate <=> 10-Formyltetrahydrofolate. 5,10-Methenyltetrahydrofolate + H2O <=> 10-Formyltetrahydrofolate + H+ (R01655, EC 3.5.4.9). Catalysed by methylenetetrahydrofolate dehydrogenase (NADP+) / methenyltetrahydrofolate cyclohydrolase: folD.
4) 10-Formyltetrahydrofolate => Tetrahydrofolate. Reaction R00943. No gene is listed for this step.

Further reactions
- Demethylmenaquinol => Menaquinol. Demethylmenaquinol + S-Adenosyl-L-methionine <=> Menaquinol + S-Adenosyl-L-homocysteine (R09736, EC 2.1.1.163). Catalysed by demethylmenaquinone methyltransferase / 2-methoxy-6-polyprenyl-1,4-benzoquinol methylase: ubiE.
- Coproporphyrin III => Fe-coproporphyrin III. Fe-coproporphyrin III + 2 H+ <=> Coproporphyrin III + Fe2+ (R11329, EC 4.99.1.9). Catalysed by protoporphyrin/coproporphyrin ferrochelatase: DS731_02515.
- L-Tryptophan => L-Formylkynurenine. L-Tryptophan + Oxygen <=> L-Formylkynurenine (R00678, EC 1.13.11.11). Catalysed by tryptophan 2,3-dioxygenase: DS731_06955.
- D-Mannose 1-phosphate => GDP-mannose. GTP + D-Mannose 1-phosphate <=> Diphosphate + GDP-mannose (R00885, EC 2.7.7.13). Catalysed by mannose-1-phosphate guanylyltransferase: DS731_06500.
- D-Glucose 1-phosphate => UDP-glucose. UTP + D-Glucose 1-phosphate <=> Diphosphate + UDP-glucose (R00289, EC 2.7.7.9). Catalysed by UTP--glucose-1-phosphate uridylyltransferase: galU (DS731_06005).
- UDP-glucose => UDP-glucuronate. UDP-glucose + H2O + 2 NAD+ <=> UDP-glucuronate + 2 NADH + 2 H+ (R00286, EC 1.1.1.22). Catalysed by UDPglucose 6-dehydrogenase: DS731_02740.
- Thiamin monophosphate => Thiamine. Thiamin monophosphate + H2O <=> Thiamine + Orthophosphate (R02135, EC 3.1.3.1). Catalysed by alkaline phosphatase: DS731_13500, DS731_13505, DS731_14795.
- 3-Aminopropanal => beta-Alanine. 3-Aminopropanal + NAD+ + H2O <=> beta-Alanine + NADH + H+ (R00904, EC 1.2.1.3). Catalysed by aldehyde dehydrogenase (NAD+): DS731_12785, DS731_18425.
- 8-Amino-7-(carboxyamino)nonanoate => Dethiobiotin. 8-Amino-7-(carboxyamino)nonanoate + ATP <=> Dethiobiotin + ADP + Orthophosphate (R12934, EC 6.3.3.3). Catalysed by dethiobiotin synthetase: bioD.
- Chorismate => 4-Amino-4-deoxychorismate. Chorismate + L-Glutamine <=> 4-Amino-4-deoxychorismate + L-Glutamate (R01716, EC 2.6.1.85). Catalysed by para-aminobenzoate synthetase component II: DS731_18855; para-aminobenzoate synthetase component I: pabB (DS731_10755).
- 4-Amino-4-deoxychorismate => 4-Aminobenzoate. 4-Amino-4-deoxychorismate <=> 4-Aminobenzoate + Pyruvate (R05553, EC 4.1.3.38). Catalysed by 4-amino-4-deoxychorismate lyase: pabC (DS731_11880).
- Phylloquinone => Phylloquinol. Phylloquinone + NADH + H+ <=> Phylloquinol + NAD+ (R03816, EC 1.6.5.2). Catalysed by NAD(P)H dehydrogenase (quinone): wrbA (DS731_11510); NAD(P)H dehydrogenase (quinone): DS731_13925.
- Heme => Heme O. Heme + H2O + trans,trans-Farnesyl diphosphate <=> Heme O + Diphosphate (R07411, EC 2.5.1.141). Catalysed by heme o synthase: DS731_17235, DS731_21150.
- Heme O => Heme A. Heme O + H2O + 2 Acceptor <=> Heme A + 2 Reduced acceptor (R07412, EC 1.17.99.9). Catalysed by heme a synthase: DS731_21155.
- GTP => 7,8-Dihydroneopterin 3'-triphosphate. GTP + H2O <=> 7,8-Dihydroneopterin 3'-triphosphate + Formate (R00424, EC 3.5.4.16). Catalysed by GTP cyclohydrolase IA: folE.
- 7,8-Dihydroneopterin 3'-triphosphate => 6-Pyruvoyltetrahydropterin. 7,8-Dihydroneopterin 3'-triphosphate <=> 6-Pyruvoyltetrahydropterin + Triphosphate (R04286, EC 4.2.3.12). Catalysed by 6-pyruvoyltetrahydropterin/6-carboxytetrahydropterin synthase: queD (DS731_00515).
- 4-Methyl-5-(2-phosphooxyethyl)thiazole + 4-Amino-5-hydroxymethyl-2-methylpyrimidine diphosphate => Thiamin monophosphate. 4-Amino-5-hydroxymethyl-2-methylpyrimidine diphosphate + 4-Methyl-5-(2-phosphooxyethyl)thiazole <=> Diphosphate + Thiamin monophosphate (R03223, EC 2.5.1.3). Catalysed by hydroxymethylpyrimidine kinase / phosphomethylpyrimidine kinase / thiamine-phosphate diphosphorylase: thiE.
- Menaquinone => Menaquinol. Menaquinone + H+ + NADH <=> Menaquinol + NAD+ (R02964, EC 1.6.5.2). Catalysed by NAD(P)H dehydrogenase (quinone): wrbA; NAD(P)H dehydrogenase (quinone): DS731_13925.
- NAD+ => NADP+. ATP + NAD+ <=> ADP + NADP+ (R00104, EC 2.7.1.23). Catalysed by NAD+ kinase: nadK (DS731_08600).
- Dihydrofolate <=> Folate. Dihydrofolate + NAD+ <=> Folate + NADH + H+ (R02235, EC 1.5.1.3). Catalysed by dihydrofolate reductase: folA.
- Folate => Tetrahydrofolate. Tetrahydrofolate + 2 NAD+ <=> Folate + 2 NADH + 2 H+ (R00937, EC 1.5.1.3). Catalysed by dihydrofolate reductase: folA.
- Tetrahydrofolate <=> THF-L-glutamate. ATP + Tetrahydrofolate + L-Glutamate <=> ADP + Orthophosphate + THF-L-glutamate (R00942, EC 6.3.2.17). Catalysed by dihydrofolate synthase / folylpolyglutamate synthase: folC.
- Folate => Tetrahydrofolate. Tetrahydrofolate + 2 NADP+ <=> Folate + 2 NADPH + 2 H+ (R00940, EC 1.5.1.3). Catalysed by dihydrofolate reductase: folA.
- Dihydrofolate <=> Folate. Dihydrofolate + NADP+ <=> Folate + NADPH + H+ (R02236, EC 1.5.1.3). Catalysed by dihydrofolate reductase: folA.
- UDP-glucuronate <=> UDP-D-galacturonate (R01385, EC 5.1.3.6). Catalysed by UDP-glucuronate 4-epimerase: DS731_14825.
- 4-Amino-5-hydroxymethyl-2-methylpyrimidine => 4-Amino-2-methyl-5-(phosphooxymethyl)pyrimidine. ATP + 4-Amino-5-hydroxymethyl-2-methylpyrimidine <=> ADP + 4-Amino-2-methyl-5-(phosphooxymethyl)pyrimidine (R03471, EC 2.7.1.49). Catalysed by hydroxymethylpyrimidine kinase / phosphomethylpyrimidine kinase / thiamine-phosphate diphosphorylase: thiE.
- Enzyme N6-(dihydrolipoyl)lysine <=> Enzyme N6-(lipoyl)lysine. Enzyme N6-(dihydrolipoyl)lysine + NAD+ <=> Enzyme N6-(lipoyl)lysine + NADH + H+ (R07618, EC 1.8.1.4). Catalysed by dihydrolipoyl dehydrogenase: lpdA (DS731_15445).
- L-Methionine => S-Adenosyl-L-methionine. Orthophosphate + Diphosphate + S-Adenosyl-L-methionine <=> ATP + L-Methionine + H2O (R00177, EC 2.5.1.6). Catalysed by S-adenosylmethionine synthetase: metK (DS731_04660).
- Nicotinamide => Nicotinate. Nicotinamide + H2O <=> Nicotinate + Ammonia (R01268, EC 3.5.1.19). Catalysed by nicotinamidase/pyrazinamidase: DS731_03130.
- Nicotinate => Nicotinate D-ribonucleotide. Nicotinate D-ribonucleotide + Diphosphate + ADP + Orthophosphate <=> Nicotinate + 5-Phospho-alpha-D-ribose 1-diphosphate + ATP + H2O + H+ (R01724, EC 6.3.4.21). Catalysed by nicotinate phosphoribosyltransferase: pncB (DS731_03135).
- Cob(I)alamin => Cobamide coenzyme. ATP + Cob(I)alamin <=> Triphosphate + Cobamide coenzyme (R01492, EC 2.5.1.17). Catalysed by cob(I)alamin adenosyltransferase: cobO.
- 3-(4-Hydroxyphenyl)pyruvate => Homogentisate. 3-(4-Hydroxyphenyl)pyruvate + Oxygen <=> Homogentisate + CO2 (R02521, EC 1.13.11.27). Catalysed by 4-hydroxyphenylpyruvate dioxygenase: hppD (DS731_06915).
- L-Cysteine => [Enzyme]-S-sulfanylcysteine. [Enzyme]-cysteine + L-Cysteine <=> [Enzyme]-S-sulfanylcysteine + L-Alanine (R07460, EC 2.8.1.7). Catalysed by cysteine desulfurase: DS731_14695.
- 7,8-Dihydrobiopterin => Tetrahydrobiopterin. Tetrahydrobiopterin + NADP+ <=> 7,8-Dihydrobiopterin + NADPH + H+ (R11765, EC 1.5.1.3). Catalysed by dihydrofolate reductase: folA.
- THF-polyglutamate <=> THF-polyglutamate. ATP + THF-polyglutamate(n) + L-Glutamate <=> ADP + Orthophosphate + THF-polyglutamate(n+1) (R04241, EC 6.3.2.17). Catalysed by dihydrofolate synthase / folylpolyglutamate synthase: folC.

Modules complete in this genome
- Riboflavin biosynthesis, plants and bacteria, GTP => riboflavin/FMN/FAD (M00125)
- Tetrahydrofolate biosynthesis, GTP => THF (M00126)
- Adenine ribonucleotide biosynthesis, IMP => ADP,ATP (M00049)
- Pyrimidine ribonucleotide biosynthesis, UMP => UDP/UTP,CDP/CTP (M00052)
- NAD biosynthesis, aspartate => quinolinate => NAD (M00115)
- Ubiquinone biosynthesis, prokaryotes, chorismate (+ polyprenyl-PP) => ubiquinol (M00117)
- Glutathione biosynthesis, glutamate => glutathione (M00118)
- Coenzyme A biosynthesis, pantothenate => CoA (M00120)
- Heme biosynthesis, plants and bacteria, glutamate => heme (M00121)
- Cobalamin biosynthesis, cobyrinate a,c-diamide => cobalamin (M00122)
- Biotin biosynthesis, pimeloyl-ACP/CoA => biotin (M00123)
- Pyridoxal phosphate biosynthesis, erythrose-4P => pyridoxal-P (M00124)
- Siroheme biosynthesis, glutamyl-tRNA => siroheme (M00846)
- Lipoic acid biosynthesis, plants and bacteria, octanoyl-ACP => dihydrolipoyl-E2/H (M00881)
- Molybdenum cofactor biosynthesis, GTP => molybdenum cofactor (M00880)
